D-Glutamine and D-glutamate metabolism in Lacticaseibacillus casei
Subsystem of Lactobacillus casei strain DPC6800 (Tjmoutinho/Lactobacillus), a genome-scale metabolic model of Lacticaseibacillus casei. It holds 3 reactions and 4 genes.
The model file names no subsystems; reactions are grouped by the subsystem or pathway that their identifiers have in BiGG, VMH, KEGG or MetaCyc, so a group may be only a fragment of its pathway.

1. glutamate racemase (rxn00193_c), EC 5.1.1.3
   L-Glutamate <-> D-Glutamate  (cytosol)
   Genes: 1582__SBML_DOT/SBML_DOT__peg_._3250 or 1582__SBML_DOT/SBML_DOT__peg_._2117

2. UDP-N-acetylmuramoyl-L-alanine:D-glutamate ligase(ADP-forming) (rxn02008_c), EC 6.3.2.9
   ATP + D-Glutamate + UDP-N-acetylmuramoyl-L-alanine -> ADP + Phosphate + H+ + UDP-N-acetylmuramoyl-L-alanyl-D-glutamate  (cytosol)
   Genes: 1582__SBML_DOT/SBML_DOT__peg_._2334 or 1582__SBML_DOT/SBML_DOT__peg_._2335

3. UDP-N-acetylmuramate:L-alanine ligase (ADP-forming) (rxn02286_c), EC 6.3.2.8
   ATP + L-Alanine + UDP-MurNAc -> ADP + Phosphate + H+ + UDP-N-acetylmuramoyl-L-alanine  (cytosol)

Genes: 1582__SBML_DOT/SBML_DOT__peg_._2334, 1582__SBML_DOT/SBML_DOT__peg_._2335, 1582__SBML_DOT/SBML_DOT__peg_._3250, 1582__SBML_DOT/SBML_DOT__peg_._2117